filtered-Reactions.tbl (DriesClose/Validation-PaRMMoSaHN): cis-vaccenate biosynthesis
Organism: an organism or community that the file does not name
34 reactions and 6 genes.

1. Dodecanoyl-[acyl-carrier protein]:malonyl-CoA C-acyltransferase(decarboxylating, oxoacyl- and enoyl-reducing) (rxn05324_c0), EC 1.3.1.9
   H+ + NADH + (2E)-Dodecenoyl-[acp] → NAD + Dodecanoyl-ACP  (cytosol)
   Genes: MAHDIM_03195 or MAHDIM_04390

2. dodecanoyl-[acyl-carrier-protein]:malonyl-[acyl-carrier-protein] C-acyltransferase (decarboxylating) (rxn05345_c0), EC 2.3.1.180
   H+ + Dodecanoyl-ACP + Malonyl-acyl-carrierprotein- → CO2 + 3-oxotetradecanoyl-acp + ACP  (cytosol)
   Genes: MAHDIM_04390 or MAHDIM_04605 or MAHDIM_04625

3. (3R)-3-Hydroxybutanoyl-[acyl-carrier-protein] hydro-lyase (rxn05329_c0), EC 4.2.1.59, 4.2.1.58, 4.2.1.60, 4.2.1.61
   (R)-3-Hydroxybutanoyl-[acyl-carrier protein] → H2O + But-2-enoyl-[acyl-carrier protein]  (cytosol)
   Genes: MAHDIM_03190 or MAHDIM_04635

4. Butyryl-[acyl-carrier protein]:malonyl-CoA C-acyltransferase(decarboxylating, oxoacyl- and enoyl-reducing) (rxn05322_c0), EC 1.3.1.9
   H+ + NADH + But-2-enoyl-[acyl-carrier protein] → NAD + Butyryl-ACP  (cytosol)
   Genes: MAHDIM_03195 or MAHDIM_04390

5. butyryl-[acyl-carrier protein]:malonyl-[acyl-carrier-protein] C-acyltransferase (decarboxylating) (rxn05346_c0), EC 2.3.1.180
   H+ + Butyryl-ACP + Malonyl-acyl-carrierprotein- → CO2 + 3-Oxohexanoyl-[acp] + ACP  (cytosol)
   Genes: MAHDIM_04390 or MAHDIM_04605 or MAHDIM_04625

6. 3-hydroxyacyl-[acyl-carrier-protein] dehydratase (n-C4:0) (rxn07981_c0), EC 4.2.1.59, 4.2.1.58, 4.2.1.60, 4.2.1.61
   (R)-3-Hydroxyacyl-[acyl-carrier protein] ⇌ H2O + But-2-enoyl-[acyl-carrier protein]  (cytosol)
   Genes: MAHDIM_03190 or MAHDIM_04635

7. (3R)-3-Hydroxybutanoyl-[acyl-carrier-protein] hydro-lyase (rxn05330_c0), EC 4.2.1.59, 4.2.1.58, 4.2.1.60, 4.2.1.61
   D-3-Hydroxyhexanoyl-[acp] ⇌ H2O + (2E)-Hexenoyl-[acp]  (cytosol)
   Genes: MAHDIM_03190 or MAHDIM_04390 or MAHDIM_04635

8. Hexanoyl-[acyl-carrier protein]:malonyl-CoA C-acyltransferase(decarboxylating, oxoacyl- and enoyl-reducing) (rxn05326_c0), EC 1.3.1.9
   H+ + NADH + (2E)-Hexenoyl-[acp] → NAD + Hexanoyl-ACP  (cytosol)
   Genes: MAHDIM_03195 or MAHDIM_04390

9. hexanoyl-[acyl-carrier protein]:malonyl-[acyl-carrier-protein] C-acyltransferase (decarboxylating) (rxn05350_c0), EC 2.3.1.180
   H+ + Hexanoyl-ACP + Malonyl-acyl-carrierprotein- → CO2 + 3-oxooctanoyl-acp + ACP  (cytosol)
   Genes: MAHDIM_04390 or MAHDIM_04605 or MAHDIM_04625

10. (3R)-3-Hydroxypalmitoyl-[acyl-carrier-protein] hydro-lyase (rxn05332_c0), EC 4.2.1.59, 4.2.1.58, 4.2.1.60, 4.2.1.61
   R-3-hydroxypalmitoyl-acyl-carrierprotein- ⇌ H2O + (2E)-Hexadecenoyl-[acp]  (cytosol)
   Genes: MAHDIM_03190 or MAHDIM_04390 or MAHDIM_04635

11. Hexadecanoyl-[acyl-carrier protein]:malonyl-CoA C-acyltransferase(decarboxylating, oxoacyl- and enoyl-reducing) (rxn05328_c0), EC 1.3.1.9
   H+ + NADH + (2E)-Hexadecenoyl-[acp] → NAD + hexadecanoyl-acp  (cytosol)
   Genes: MAHDIM_03195 or MAHDIM_04390

12. trans hexadecenoyl-[acp] reductase (rxn08392_c0), EC 1.3.1.9
   H+ + NADH + (2E)-Hexadecenoyl-[acp] → NAD + Palmitoyl-ACP  (cytosol)
   Genes: MAHDIM_03195

13. (3R)-3-Hydroxybutanoyl-[acyl-carrier-protein] hydro-lyase (rxn05333_c0), EC 4.2.1.59, 4.2.1.58, 4.2.1.60, 4.2.1.61
   (R)-3-Hydroxydecanoyl-[acyl-carrier protein] ⇌ H2O + (2E)-Decenoyl-[acp]  (cytosol)
   Genes: MAHDIM_03190 or MAHDIM_04390 or MAHDIM_04635

14. Decanoyl-[acyl-carrier protein]:malonyl-CoA C-acyltransferase(decarboxylating, oxoacyl- and enoyl-reducing) (rxn05327_c0), EC 1.3.1.9
   H+ + NADH + (2E)-Decenoyl-[acp] → NAD + Decanoyl-ACP  (cytosol)
   Genes: MAHDIM_03195 or MAHDIM_04390

15. Decanoyl-[acyl-carrier protein]:malonyl-[acyl-carrier-protein] C-acyltransferase (decarboxylating) (rxn05348_c0), EC 2.3.1.180
   H+ + Decanoyl-ACP + Malonyl-acyl-carrierprotein- → CO2 + 3-oxododecanoyl-acp + ACP  (cytosol)
   Genes: MAHDIM_04390 or MAHDIM_04605 or MAHDIM_04625

16. (3R)-3-Hydroxybutanoyl-[acyl-carrier-protein] hydro-lyase (rxn05334_c0), EC 4.2.1.59, 4.2.1.58, 4.2.1.60, 4.2.1.61
   (R)-3-Hydroxyoctanoyl-[acyl-carrier protein] → H2O + (2E)-Octenoyl-[acp]  (cytosol)
   Genes: MAHDIM_03190 or MAHDIM_04390 or MAHDIM_04635

17. Octanoyl-[acyl-carrier protein]:malonyl-CoA C-acyltransferase(decarboxylating, oxoacyl- and enoyl-reducing) (rxn05325_c0), EC 1.3.1.9
   H+ + NADH + (2E)-Octenoyl-[acp] → NAD + Octanoyl-ACP  (cytosol)
   Genes: MAHDIM_03195 or MAHDIM_04390

18. Octanoyl-[acyl-carrier protein]:malonyl-[acyl-carrier-protein] C-acyltransferase (decarboxylating) (rxn05343_c0), EC 2.3.1.180
   H+ + Octanoyl-ACP + Malonyl-acyl-carrierprotein- → CO2 + 3-oxodecanoyl-acp + ACP  (cytosol)
   Genes: MAHDIM_04390 or MAHDIM_04605 or MAHDIM_04625

19. (3R)-3-Hydroxypalmitoyl-[acyl-carrier-protein] hydro-lyase (rxn05335_c0), EC 4.2.1.59, 4.2.1.58, 4.2.1.60, 4.2.1.61
   HMA ⇌ H2O + (2E)-Tetradecenoyl-[acp]  (cytosol)
   Genes: MAHDIM_03190 or MAHDIM_04390 or MAHDIM_04635

20. Tetradecanoyl-[acyl-carrier protein]:malonyl-CoA C-acyltransferase(decarboxylating, oxoacyl- and enoyl-reducing) (rxn05323_c0), EC 1.3.1.9
   H+ + NADH + (2E)-Tetradecenoyl-[acp] → NAD + Myristoyl-ACP  (cytosol)
   Genes: MAHDIM_03195 or MAHDIM_04390

21. Tetradecanoyl-[acyl-carrier protein]:malonyl-[acyl-carrier-protein] C-acyltransferase (decarboxylating) (rxn05344_c0), EC 2.3.1.180
   H+ + Myristoyl-ACP + Malonyl-acyl-carrierprotein- → CO2 + 3-oxohexadecanoyl-acp + ACP  (cytosol)
   Genes: MAHDIM_04390 or MAHDIM_04605 or MAHDIM_04625

22. Acyl-[acyl-carrier-protein]:malonyl-[acyl-carrier-protein] C-acyltransferase (decarboxylating) (rxn05347_c0), EC 2.3.1.180
   H+ + Malonyl-acyl-carrierprotein- + Acetyl-ACP → CO2 + Acetoacetyl-ACP + ACP  (cytosol)
   Genes: MAHDIM_04390 or MAHDIM_04605 or MAHDIM_04625

23. acyl-[acyl-carrier-protein]:NAD+ oxidoreductase (rxn05994_c0), EC 1.3.1.9
   H+ + NADH + trans-2,3-Dehydroacyl-[acyl-carrier protein] → NAD + Acyl-[acyl-carrier protein]  (cytosol)
   Genes: MAHDIM_03195

24. (3R)-3-Hydroxypalmitoyl-[acyl-carrier protein] hydro-lyase (rxn06698_c0), EC 4.2.1.59, 4.2.1.58, 4.2.1.60, 4.2.1.61
   R-3-hydroxypalmitoyl-acyl-carrierprotein- ⇌ H2O + 2-Hexadecenoyl-[acyl-carrier protein]  (cytosol)
   Genes: MAHDIM_03190 or MAHDIM_04635

25. rxn07579 (rxn07579_c0), EC 1.3.1.9
   H+ + NADH + (2E)-Octadecenoyl-[acp] → NAD + Stearoyl-[acyl-carrier protein]  (cytosol)
   Genes: MAHDIM_03195

26. 3-hydroxyacyl-[acyl-carrier-protein] dehydratase (n-C12:1) (rxn07976_c0), EC 4.2.1.59, 4.2.1.58, 4.2.1.60, 4.2.1.61
   (R)-3-hydroxy-cis-dodec-5-enoyl-[acyl-carrier protein] → H2O + trans-3-cis-5-dodecenoyl-[acyl-carrier protein]  (cytosol)
   Genes: MAHDIM_03190 or MAHDIM_04635

27. enoyl-[acyl-carrier-protein] reductase (NADH) (n-C12:1) (rxn08386_c0), EC 1.3.1.9
   H+ + NADH + trans-3-cis-5-dodecenoyl-[acyl-carrier protein] ⇌ NAD + cis-dodec-5-enoyl-[acyl-carrier protein]  (cytosol)
   Genes: MAHDIM_03195

28. 3-hydroxyacyl-[acyl-carrier-protein] dehydratase (n-C14:1) (rxn07977_c0), EC 4.2.1.59, 4.2.1.58, 4.2.1.60, 4.2.1.61
   (R)-3-hydroxy-cis-myristol-7-eoyl-[acyl-carrier protein] → H2O + trans-3-cis-7-myristoleoyl-[acyl-carrier protein]  (cytosol)
   Genes: MAHDIM_03190 or MAHDIM_04635

29. enoyl-[acyl-carrier-protein] reductase (NADH) (n-C14:1) (rxn08390_c0), EC 1.3.1.9
   H+ + NADH + trans-3-cis-7-myristoleoyl-[acyl-carrier protein] ⇌ NAD + Tetradecenoyl-ACP  (cytosol)
   Genes: MAHDIM_03195

30. 3-hydroxyacyl-[acyl-carrier-protein] dehydratase (n-C16:1) (rxn07978_c0), EC 4.2.1.59, 4.2.1.58, 4.2.1.60, 4.2.1.61
   (R)-3-hydroxy-cis-palm-9-eoyl-[acyl-carrier protein] → H2O + trans-3-cis-9-palmitoleoyl-[acyl-carrier protein]  (cytosol)
   Genes: MAHDIM_03190 or MAHDIM_04635

31. enoyl-[acyl-carrier-protein] reductase (NADH) (n-C16:1) (rxn08394_c0), EC 1.3.1.9
   H+ + NADH + trans-3-cis-9-palmitoleoyl-[acyl-carrier protein] ⇌ NAD + Hexadecenoyl-ACP  (cytosol)
   Genes: MAHDIM_03195

32. 3-hydroxyacyl-[acyl-carrier-protein] dehydratase (n-C18:0) (rxn07979_c0), EC 4.2.1.59, 4.2.1.58, 4.2.1.60, 4.2.1.61
   R-3-Hydroxyoctadecanoyl-acyl-carrierprotein- → H2O + trans-octadec-2-enoyl-[acyl-carrier protein]  (cytosol)
   Genes: MAHDIM_03190 or MAHDIM_04635

33. 3-hydroxyacyl-[acyl-carrier-protein] dehydratase (n-C18:1) (rxn07980_c0), EC 4.2.1.59, 4.2.1.58, 4.2.1.60, 4.2.1.61
   (R)-3-hydroxy-cis-vacc-11-enoyl-[acyl-carrier protein] → H2O + trans-3-cis-11-vacceoyl-[acyl-carrier protein]  (cytosol)
   Genes: MAHDIM_03190 or MAHDIM_04635

34. enoyl-[acyl-carrier-protein] reductase (NADH) (n-C18:1) (rxn08398_c0), EC 1.3.1.9
   H+ + NADH + trans-3-cis-11-vacceoyl-[acyl-carrier protein] ⇌ NAD + Octadecenoyl-ACP  (cytosol)
   Genes: MAHDIM_03195